# Hydrogen Sulfide Biosynthesis I (SMP0363134)

Organism: Escherichia coli O55:H7 str. CB9615
Category: Metabolite Pathway / Metabolic
Propagated by homology from SMP0002078

## Description
Many bacteria can produce hydrogen sulfide, which can be used as defense system against antibiotics and oxidative stress. This pathway is one of the hydrogen sulfide biosynthesis pathways (totally two). L-Cysteine is transported by L-cysteine ABC transporter and convert to 3-mercaptopyruvic acid by facilitation of aspartate aminotransferase. 3-Mercaptopyruvic acid is later catalyzed to form pyruvic acid and hydrogen sulfide by 3-mercaptopyruvate sulfurtransferase.

## References
PMID 3897210, PMID 3521591, PMID 6378205, PMID 14672665, PMID 7982894, PMID 9205837, PMID 9097040, PMID 9278503, PMID 16738553, PMID 8550423